Bartonella bacilliformis KC583 SEED model (ModelSEED/ProjectNotebooks): Purine conversions
Organism: Bartonella bacilliformis KC583
8 reactions and 8 genes.

reaction | equation | compartment | EC | gene rule | PMID
rxn00838: IMP:L-aspartate ligase (GDP-forming) | GTP + L-Aspartate + IMP => Phosphate + GDP + 2 H+ + Adenylosuccinate | cytosol | 6.3.4.4 | peg.343 | -
rxn00800: N6-(1,2-Dicarboxyethyl)AMP AMP-lyase | Adenylosuccinate <=> AMP + Fumarate | cytosol | 4.3.2.2 | peg.866 | -
rxn01352: dGTP triphosphohydrolase | H2O + dGTP <=> H+ + Deoxyguanosine + Triphosphate | cytosol | 3.1.5.1 | peg.1177 or peg.771 | -
rxn01127: ATP:AMP phosphotransferase | ATP + dAMP <=> ADP + dADP | cytosol | 2.7.4.3 | peg.742 | -
rxn00834: IMP:NAD+ oxidoreductase | H2O + NAD + IMP <=> NADH + H+ + XMP | cytosol | 1.1.1.205 | peg.389 | -
rxn00917: Xanthosine-5'-phosphate:L-glutamine amido-ligase (AMP-forming) | H2O + ATP + L-Glutamine + XMP => PPi + AMP + L-Glutamate + H+ + GMP | cytosol | 6.3.5.2 | peg.392 | -
rxn00097: ATP:AMP phosphotransferase | ATP + AMP <=> 2 ADP | cytosol | 2.7.4.3 | peg.742 | -
rxn00237: ATP:nucleoside-diphosphate phosphatransferase | ATP + GDP <=> ADP + GTP | cytosol | 2.7.4.6 | peg.205 | -